One subsystem of 1777880.0 (lanl/friendlyNets), a genome-scale metabolic model of Streptococcus sp. DD12: 12 reactions and 6 genes.
The model file names no subsystems; reactions are grouped by the subsystem or pathway that their identifiers have in BiGG, VMH, KEGG or MetaCyc, so a group may be only a fragment of its pathway.

1. (R)-Mevalonate:NADP+ oxidoreductase (CoA acylating), EC 1.1.1.34
   2 NADPH + 2 H+ + HMG-CoA → Mevalonic acid + 2 NADP + CoA  (cytosol)
   Genes: WP_066914314.1

2. ATP:(R)-mevalonate 5-phosphotransferase, EC 2.7.1.36
   ATP + Mevalonic acid → 5-phosphomevalonate + ADP + H+  (cytosol)
   Genes: WP_066916227.1

3. ATP:(R)-5-phosphomevalonate phosphotransferase, EC 2.7.4.2
   ATP + H+ + 5-phosphomevalonate → ADP + 5-diphosphomevalonate  (cytosol)
   Genes: WP_066915517.1

4. ATP:(R)-5-diphosphomevalonate carboxy-lyase (adding ATP; isopentenyl-diphosphate-forming), EC 4.1.1.33
   5-diphosphomevalonate + ATP → ADP + Phosphate + CO2 + Isopentenyldiphosphate  (cytosol)
   Genes: WP_066915519.1

5. Isopentenyl-diphosphate delta3-delta2-isomerase, EC 5.3.3.2
   Isopentenyldiphosphate ⇌ DMAPP  (cytosol)
   Genes: WP_066915516.1

6. Dimethylallyl-diphosphate:isopentenyl-diphosphate, EC 2.5.1.1
   Isopentenyldiphosphate + DMAPP → PPi + H+ + Geranyldiphosphate  (cytosol)

7. Geranyl-diphosphate:isopentenyl-diphosphate geranyltrans-transferase, EC 2.5.1.10
   Geranyldiphosphate + Isopentenyldiphosphate → PPi + H+ + Farnesyldiphosphate  (cytosol)
   Genes: WP_066916821.1

8. (2E,6E)-farnesyl-diphosphate:isopentenyl-diphosphate farnesyltranstransferase (adding 4 isopentenyl units), EC 2.5.1.30
   4 Isopentenyldiphosphate + Farnesyldiphosphate → 4 PPi + 4 H+ + all-trans-Heptaprenyl diphosphate  (cytosol)

9. (2E,6E)-farnesyl-diphosphate:isopentenyl-diphosphate cistransferase (adding 8 isopentenyl units), EC 2.5.1.31
   7 Isopentenyldiphosphate + trans,trans,cis-Geranylgeranyl diphosphate → 7 PPi + 7 H+ + Bactoprenyl diphosphate  (cytosol)

10. isopentenyl phosphate kinase, EC 2.7.4.-, 2.7.4.26
   ATP + H+ + Isopentenyl phosphate → ADP + Isopentenyldiphosphate  (cytosol)

11. S-Adenosyl-L-methionine:protein-C-terminal-S-farnesyl-L-cysteine O-methyltransferase, EC 2.1.1.100
   Protein C-terminal S-farnesyl-L-cysteine methyl ester + S-Adenosyl-homocysteine → Protein C-terminal S-farnesyl-L-cysteine + S-Adenosyl-L-methionine  (cytosol)

12. prenylcycteine methylesterase, EC 3.1.1.-
   H+ + Methanol + Protein C-terminal S-farnesyl-L-cysteine → H2O + Protein C-terminal S-farnesyl-L-cysteine methyl ester  (cytosol)

Genes: WP_066915516.1, WP_066914314.1, WP_066915519.1, WP_066916227.1, WP_066915517.1, WP_066916821.1

Subsystem: Terpenoid backbone biosynthesis